Transport, Inner Membrane in Butyrivibrio proteoclasticus B316
Subsystem of KBase model GCF_000145035.1, a genome-scale metabolic model of Butyrivibrio proteoclasticus B316. It holds 30 reactions and 45 genes.
The model file names no subsystems; reactions are grouped by the subsystem or pathway that their identifiers have in BiGG, VMH, KEGG or MetaCyc, so a group may be only a fragment of its pathway.

reaction | equation | compartment | EC | gene rule | PMID
D-galactose transport via ABC system | H2O [cytosol] + ATP [cytosol] + Galactose [extracellular space] => ADP [cytosol] + Phosphate [cytosol] + H+ [cytosol] + Galactose [cytosol] | several | - | BPR_RS04515 | -
D-xylose transport via ABC system | H2O [cytosol] + ATP [cytosol] + Xylose [extracellular space] => ADP [cytosol] + Phosphate [cytosol] + H+ [cytosol] + Xylose [cytosol] | several | - | BPR_RS05970 | -
D-glucosamine transport via PEP:Pyr PTS | Phosphoenolpyruvate [cytosol] + GLUM [extracellular space] <=> Pyruvate [cytosol] + D-Glucosamine phosphate [cytosol] | several | - | BPR_RS10660 and BPR_RS10665 | -
D-fructose transport via PEP:Pyr PTS | Phosphoenolpyruvate [cytosol] + D-Fructose [extracellular space] <=> Pyruvate [cytosol] + D-fructose-1-phosphate [cytosol] | several | - | BPR_RS10660 and BPR_RS10655 and BPR_RS10665 | -
mannitol transport via PEP:Pyr PTS | Phosphoenolpyruvate [cytosol] + D-Mannitol [extracellular space] <=> Pyruvate [cytosol] + D-mannitol-1-phosphate [cytosol] | several | - | BPR_RS10660 and BPR_RS10665 | -
maltose transport via PEP:Pyr PTS | Phosphoenolpyruvate [cytosol] + Maltose [extracellular space] <=> Pyruvate [cytosol] + maltose-6-phosphate [cytosol] | several | - | BPR_RS10660 and BPR_RS10665 | -
sucrose transport via PEP:Pyr PTS | Phosphoenolpyruvate [cytosol] + Sucrose [extracellular space] <=> Pyruvate [cytosol] + 6-Phosphosucrose [cytosol] | several | - | BPR_RS10660 and BPR_RS10665 | -
Galactitol transport via PEP:Pyr PTS | Phosphoenolpyruvate [cytosol] + Dulcose [extracellular space] <=> Pyruvate [cytosol] + Galactitol 1-phosphate [cytosol] | several | - | BPR_RS10660 and BPR_RS10665 | -
N-Acetyl-D-glucosamine transport via PEP:Pyr PTS | Phosphoenolpyruvate [cytosol] + N-Acetyl-D-glucosamine [extracellular space] <=> Pyruvate [cytosol] + N-Acetyl-D-glucosamine 6-phosphate [cytosol] | several | - | BPR_RS10660 and BPR_RS10665 | -
arbutin transport via PEP:Pyr PTS | Phosphoenolpyruvate [cytosol] + Ursin [extracellular space] <=> Pyruvate [cytosol] + Arbutin-6P [cytosol] | several | - | BPR_RS10660 and BPR_RS10665 | -
D-sorbitol transport via PEP:Pyr PTS | Phosphoenolpyruvate [cytosol] + Sorbitol [extracellular space] <=> Pyruvate [cytosol] + Sorbitol 6-phosphate [cytosol] | several | - | BPR_RS10660 and BPR_RS10665 | -
D-mannose transport via PEP:Pyr PTS | Phosphoenolpyruvate [cytosol] + D-Mannose [extracellular space] <=> Pyruvate [cytosol] + D-mannose-6-phosphate [cytosol] | several | - | BPR_RS10660 and BPR_RS10665 | -
D-glucose transport via PEP:Pyr PTS | D-Glucose [extracellular space] + Phosphoenolpyruvate [cytosol] <=> Pyruvate [cytosol] + D-glucose-6-phosphate [cytosol] | several | - | BPR_RS10660 and BPR_RS10665 | -
trehalose transport via PEP:Pyr PTS | Phosphoenolpyruvate [cytosol] + TRHL [extracellular space] <=> Pyruvate [cytosol] + Trehalose 6-phosphate [cytosol] | several | - | BPR_RS10660 and BPR_RS10665 | -
ATP phosphohydrolase (glycerol-3-phosphate-importing) | H2O [cytosol] + ATP [cytosol] + Glycerol-3-phosphate [extracellular space] => ADP [cytosol] + Phosphate [cytosol] + H+ [cytosol] + Glycerol-3-phosphate [cytosol] | several | 3.6.3.20, 7.6.2.j | BPR_RS08470 and BPR_RS01130 | -
nonpolar-amino-acid-transporting ATPase | H2O [cytosol] + ATP [cytosol] + L-Leucine [extracellular space] => ADP [cytosol] + Phosphate [cytosol] + H+ [cytosol] + L-Leucine [cytosol] | several | 3.6.3.22 | BPR_RS01755 or BPR_RS01735 or BPR_RS01745 or (BPR_RS03835 and BPR_RS01750) or BPR_RS01740 | -
nonpolar-amino-acid-transporting ATPase | H2O [cytosol] + ATP [cytosol] + L-Methionine [extracellular space] => ADP [cytosol] + Phosphate [cytosol] + L-Methionine [cytosol] + H+ [cytosol] | several | 3.6.3.22 | BPR_RS11200 and BPR_RS11210 | -
spermidine transport via ABC system | H2O [cytosol] + ATP [cytosol] + Spermidine [extracellular space] => ADP [cytosol] + Phosphate [cytosol] + H+ [cytosol] + Spermidine [cytosol] | several | 3.6.3.31 | BPR_RS06760 and BPR_RS06755 and BPR_RS06770 and BPR_RS06765 | -
D-methionine transport via ABC system | H2O [cytosol] + ATP [cytosol] + D-Methionine [extracellular space] => ADP [cytosol] + Phosphate [cytosol] + H+ [cytosol] + D-Methionine [cytosol] | several | 7.4.2.j | BPR_RS11200 and BPR_RS11210 | -
putrescine transport via ABC system | H2O [cytosol] + ATP [cytosol] + Putrescine [extracellular space] => ADP [cytosol] + Phosphate [cytosol] + H+ [cytosol] + Putrescine [cytosol] | several | 3.6.3.31 | BPR_RS06760 and BPR_RS06755 and BPR_RS06770 and BPR_RS06765 | -
L-arabinose transport via ABC system | H2O [cytosol] + ATP [cytosol] + L-Arabinose [extracellular space] => ADP [cytosol] + Phosphate [cytosol] + H+ [cytosol] + L-Arabinose [cytosol] | several | - | (BPR_RS04815 and BPR_RS11455 and BPR_RS08665 and BPR_RS12355 and BPR_RS14185) or (BPR_RS08485 and BPR_RS14205) or (BPR_RS05975 and BPR_RS16290) or BPR_RS05980 or BPR_RS05985 | -
ATP phosphohydrolase (disaccharide-importing) | H2O [cytosol] + ATP [cytosol] + Amylotriose [extracellular space] => ADP [cytosol] + Phosphate [cytosol] + H+ [cytosol] + Amylotriose [cytosol] | several | 3.6.3.18 | BPR_RS10185 and BPR_RS01125 and BPR_RS09155 and BPR_RS13620 and BPR_RS03585 and BPR_RS13615 and BPR_RS03590 and BPR_RS10180 and BPR_RS08485 and BPR_RS13625 and BPR_RS03580 and BPR_RS10190 | -
Maltose-ABC transport | H2O [cytosol] + ATP [cytosol] + Maltose [extracellular space] => ADP [cytosol] + Phosphate [cytosol] + H+ [cytosol] + Maltose [cytosol] | several | 3.6.3.18, 3.6.3.19, 3.A.1.1.- | BPR_RS08485 or (BPR_RS04815 and BPR_RS11455 and BPR_RS08665 and BPR_RS12355 and BPR_RS14185) or (BPR_RS08485 and BPR_RS14205) or (BPR_RS10185 and BPR_RS01125 and BPR_RS13620 and BPR_RS09155 and BPR_RS03585 and BPR_RS13615 and BPR_RS03590 and BPR_RS10180 and BPR_RS13625 and BPR_RS03580 and BPR_RS10190) | -
formate transport in via proton symport | Formate [extracellular space] + H+ [extracellular space] <=> Formate [cytosol] + H+ [cytosol] | several | - | BPR_RS11255 | -
monosaccharide-transporting ATPase | H2O [cytosol] + ATP [cytosol] + D-Ribose [extracellular space] => ADP [cytosol] + Phosphate [cytosol] + H+ [cytosol] + D-Ribose [cytosol] | several | 3.6.3.17 | BPR_RS16255 and BPR_RS04660 and BPR_RS07920 | -
maltohexaose transport via ABC system | H2O [cytosol] + ATP [cytosol] + Maltohexaose [extracellular space] => ADP [cytosol] + Phosphate [cytosol] + H+ [cytosol] + Maltohexaose [cytosol] | several | - | (BPR_RS03585 and BPR_RS10185 and BPR_RS13620) or (BPR_RS03590 and BPR_RS01125 and BPR_RS13615 and BPR_RS10180) or BPR_RS08485 or (BPR_RS13625 and BPR_RS03580 and BPR_RS10190 and BPR_RS09155) | -
nonpolar-amino-acid-transporting ATPase | H2O [cytosol] + ATP [cytosol] + L-Isoleucine [extracellular space] => ADP [cytosol] + Phosphate [cytosol] + H+ [cytosol] + L-Isoleucine [cytosol] | several | 3.6.3.22 | BPR_RS01755 or BPR_RS01735 or BPR_RS01745 or (BPR_RS03835 and BPR_RS01750) or BPR_RS01740 | -
nonpolar-amino-acid-transporting ATPase | H2O [cytosol] + ATP [cytosol] + L-Valine [extracellular space] => ADP [cytosol] + Phosphate [cytosol] + H+ [cytosol] + L-Valine [cytosol] | several | 3.6.3.22 | BPR_RS01755 or BPR_RS01735 or BPR_RS01745 or (BPR_RS03835 and BPR_RS01750) or BPR_RS01740 | -
D-Glucose-ABC transport | H2O [cytosol] + ATP [cytosol] + D-Glucose [extracellular space] => ADP [cytosol] + Phosphate [cytosol] + D-Glucose [cytosol] + H+ [cytosol] | several | 7.5.2.- | (BPR_RS04815 and BPR_RS11455 and BPR_RS08665 and BPR_RS12355 and BPR_RS14185) or (BPR_RS08485 and BPR_RS14205) | -
manganese transport in via proton symport | Mn2+ [extracellular space] + H+ [extracellular space] => Mn2+ [cytosol] + H+ [cytosol] | several | 2.A.55.-.- | - | -